Histidine metabolism in an organism or community that the file does not name
Subsystem of ModelinRefCondition_dgdg180_c (bgoli/cbmpy-dev), a genome-scale metabolic model of an organism or community that the file does not name. It holds 10 reactions.
The model file names no subsystems; reactions are grouped by the subsystem or pathway that their identifiers have in BiGG, VMH, KEGG or MetaCyc, so a group may be only a fragment of its pathway.

1. Imidazole acetaldeyde dehydrogenase (IMACTD), EC 1.2.1.3
   NAD+ + H2O + Imidazole-4-acetaldehyde => 2 H+ + NADH + Imidazole-4-acetate  (cytosol)

2. phosphoribosylpyrophosphate synthetase (PRPPS), EC 2.7.6.1
   ATP + alpha-D-Ribose 5-phosphate <=> H+ + AMP + 5-Phospho-alpha-D-ribose 1-diphosphate  (cytosol)

3. ATP phosphoribosyltransferase (ATPPRT), EC 2.4.2.17
   ATP + 5-Phospho-alpha-D-ribose 1-diphosphate => Diphosphate + 1-(5-Phosphoribosyl)-ATP  (cytosol)

4. phosphoribosyl-ATP pyrophosphatase (PRATPP), EC 3.6.1.31
   H2O + 1-(5-Phosphoribosyl)-ATP => H+ + Diphosphate + 1-(5-Phosphoribosyl)-AMP  (cytosol)

5. phosphoribosyl-AMP cyclohydrolase (PRAMPC), EC 3.5.4.19
   H2O + 1-(5-Phosphoribosyl)-AMP => 1-(5-Phosphoribosyl)-5-[(5-phosphoribosylamino)methylideneamino]imidazole-4-carboxamide  (cytosol)

6. Imidazole-glycerol-3-phosphate synthase (IG3PS), EC 2.4.2.-, 4.1.3.-, 4.3.2.
   L-Glutamine + 5-[(5-phospho-1-deoxyribulos-1-ylamino)methylideneamino]-1-(5-phosphoribosyl)imidazole-4-carboxamide => H+ + L-Glutamate + 5-Amino-1-(5-Phospho-D-ribosyl)imidazole-4-carboxamide + D-erythro-1-(Imidazol-4-yl)glycerol 3-phosphate  (cytosol)

7. imidazoleglycerol-phosphate dehydratase (IGPDH), EC 4.2.1.19
   D-erythro-1-(Imidazol-4-yl)glycerol 3-phosphate => H2O + 3-(Imidazol-4-yl)-2-oxopropyl phosphate  (cytosol)

8. histidinol-phosphate transaminase (HSTPT), EC 2.6.1.9
   L-Glutamate + 3-(Imidazol-4-yl)-2-oxopropyl phosphate => 2-Oxoglutarate + L-Histidinol phosphate  (cytosol)

9. histidinol-phosphatase (HISTP), EC 3.1.3.15
   H2O + L-Histidinol phosphate => Phosphate + L-Histidinol  (cytosol)

10. histidinol dehydrogenase (HISTD), EC 1.1.1.23
   2 NAD+ + H2O + L-Histidinol => 3 H+ + 2 NADH + L-Histidine  (cytosol)